Amino sugar and nucleotide sugar metabolism in Coprobacillus cateniformis (metagenomic species pangenome msp_0132)
Subsystem of Gut microbiome atlas model msp_0132, a genome-scale metabolic model of Coprobacillus cateniformis (metagenomic species pangenome msp_0132). It holds 22 reactions.
The model file names no subsystems; reactions are grouped by the subsystem or pathway that their identifiers have in BiGG, VMH, KEGG or MetaCyc, so a group may be only a fragment of its pathway.

1. Hexosaminidase, EC 3.2.1.52
   H2O + Chitobiose -> 2 N-Acetyl-D-glucosamine  (cytosol)

2. ATP:N-acetyl-D-glucosamine 6-phosphotransferase, EC 2.7.1.59
   ATP + N-Acetyl-D-glucosamine -> ADP + N-Acetyl-D-glucosamine 6-phosphate  (cytosol)

3. N-Acetyl-D-glucosamine-6-phosphate amidohydrolase, EC 3.5.1.25
   H2O + N-Acetyl-D-glucosamine 6-phosphate -> Acetate + D-Glucosamine phosphate  (cytosol)

4. D-Glucosamine-6-phosphate ketol-isomerase(deaminating), EC 3.5.99.6
   H2O + D-Glucosamine phosphate <-> NH3 + D-fructose-6-phosphate  (cytosol)

5. D-Glucosamine 1-phosphate 1,6-phosphomutase, EC 5.4.2.10, 5.4.2.2
   D-Glucosamine1-phosphate <-> D-Glucosamine phosphate  (cytosol)

6. N-Acetyl-D-glucosamine 6-phosphate 2-epimerase, EC 5.1.3.9
   N-Acetyl-D-glucosamine 6-phosphate <-> N-Acetylmannosamine 6-phosphate  (cytosol)

7. N-Acetylneuraminate 9-phosphate pyruvate-lyase, EC 2.5.1.56, 2.5.1.57
   H2O + Phosphoenolpyruvate + N-Acetylmannosamine 6-phosphate -> Phosphate + H+ + N-Acetylneuraminate 9-phosphate  (cytosol)

8. Protein-N(pai)-phosphohistidine:sugar N(pai)-phosphotransferase, EC 2.7.1.69
   H+ + N-Acetyl-D-glucosamine + Protein N-pros-phosphohistidine -> N-Acetyl-D-glucosamine 6-phosphate + Protein histidine  (cytosol)

9. Protein-N(pai)-phosphohistidine:sugar N(pai)-phosphotransferase, EC 2.7.1.69
   N-Acetylmuramate + Protein N-pros-phosphohistidine <-> Protein histidine + MurNAc 6-phosphate  (cytosol)

10. N-acetylmuramate 6-phosphate hydrolase, EC 4.2.1.126
   H2O + MurNAc 6-phosphate -> D-Lactate + N-Acetyl-D-glucosamine 6-phosphate  (cytosol)

11. ATP:D-glucosamine phosphotransferase, EC 2.7.1.1, 2.7.1.8
   ATP + GLUM -> ADP + D-Glucosamine phosphate  (cytosol)

12. Acetyl-CoA:D-glucosamine-1-phosphate N-acetyltransferase, EC 2.3.1.157, 2.3.1.4
   Acetyl-CoA + D-Glucosamine1-phosphate -> CoA + H+ + N-Acetyl-D-glucosamine1-phosphate  (cytosol)

13. UTP:N-acetyl-alpha-D-glucosamine-1-phosphate uridylyltransferase, EC 2.7.7.23
   UTP + N-Acetyl-D-glucosamine1-phosphate <-> PPi + UDP-N-acetylglucosamine  (cytosol)

14. UDP-N-acetyl-D-glucosamine 2-epimerase, EC 5.1.3.14
   UDP-N-acetylglucosamine <-> UDP-N-acetyl-D-mannosamine  (cytosol)

15. rxn01953, EC 3.1.4.-, 5.1.3.14
   H2O + UDP-N-acetyl-D-mannosamine -> UDP + N-Acetyl-D-mannosamine  (cytosol)

16. N-Acetylneuraminate pyruvate-lyase (pyruvate-phosphorylating), EC 2.5.1.56, 4.1.3.19
   H2O + Phosphoenolpyruvate + N-Acetyl-D-mannosamine -> Phosphate + H+ + Neu5Ac  (cytosol)

17. UDP-N-acetyl-D-glucosamine:NAD+ 6-oxidoreductase, EC 1.1.1.136
   H2O + 2 NAD + UDP-N-acetylglucosamine -> 2 NADH + 3 H+ + UDP-N-acetyl-D-glucosaminouronate  (cytosol)

18. Phosphoenolpyruvate:UDP-N-acetyl-D-glucosamine, EC 2.5.1.7
   UDP-N-acetylglucosamine + Phosphoenolpyruvate <-> Phosphate + H+ + UDP-N-acetylglucosamine enolpyruvate  (cytosol)

19. UDP-N-acetylmuramate:NADP+ oxidoreductase, EC 1.1.1.158
   NADH + H+ + UDP-N-acetylglucosamine enolpyruvate -> NAD + UDP-MurNAc  (cytosol)

20. UDP-N-acetylmuramate:NADP+ oxidoreductase, EC 1.1.1.158
   NADPH + H+ + UDP-N-acetylglucosamine enolpyruvate -> NADP + UDP-MurNAc  (cytosol)

21. rxn04703, EC 1.1.1.-
   H2O + 2 NAD + UDP-N-acetyl-D-galactosamine -> 2 NADH + 3 H+ + UDP-N-acetyl-D-galactosaminuronic acid  (cytosol)

22. rxn07474, EC 2.6.1.-
   2-Oxoglutarate + UDP-L-Ara4N -> L-Glutamate + UDP-L-Ara4O  (cytosol)